A KEGG organism pathway
Organism: Synechococcus sp. NIES-970 (Prokaryotes > Bacteria > Cyanobacteriota > Picosynechococcus)
Projected from a reference pathway through KEGG orthologs, so not all of it need apply to this organism.
Only part of this genome's gene assignments is listed here.

Reactions:
(5S,6S)-6-Amino-5-hydroxycyclohexa-1,3-diene-1-carboxylate <=> (1R,6S)-6-Amino-5-oxocyclohex-2-ene-1-carboxylate (R09707, EC 5.3.3.17). Catalysed by trans-2,3-dihydro-3-hydroxyanthranilate isomerase: NIES970_26750.
Chorismate => Anthranilate. Chorismate + L-Glutamine <=> Anthranilate + Pyruvate + L-Glutamate (R00986, EC 4.1.3.27). Catalysed by anthranilate synthase component I: trpE (NIES970_12180); anthranilate synthase component II: NIES970_04920.

Name of this pathway: Phenazine biosynthesis - Synechococcus sp. NIES-970
KEGG pathway synn00405
Class: Metabolism > Biosynthesis of other secondary metabolites
